AGORA2 Enterococcus faecium 7330381 1: Pyrimidine catabolism
Organism: Enterococcus faecium 7330381 1
7 reactions and 6 genes.

1. DCMP Deaminase (DCMPDA), EC 3.5.4.12
   dCMP + H2O + H+ <-> dUMP + Ammonium  (cytosol)
   Genes: SE5_RS12280

2. Deoxycytidine Deaminase (DCYTD), EC 3.5.4.5
   Deoxycytidine + H2O + H+ -> Deoxyuridine + Ammonium  (cytosol)
   Genes: SE5_RS04840

3. NAD dependent dihydoorotic acid dehydrogenase (DHORDnad)
   (S)-dihydroorotate + NAD+ -> H+ + NADH + Orotate  (cytosol)
   Genes: 1157419.3.1966_10.peg or 1157419.3.1967_11.peg

4. DUTP Diphosphatase (DUTPDP), EC 3.6.1.-, 3.6.1.23, 3.6.1.9
   dUTP + H2O -> dUMP + H+ + Diphosphate  (cytosol)
   Genes: SE5_RS09605

5. Cytidine Deaminase (CYTD), EC 3.5.4.5
   Cytidine + H2O + H+ -> Ammonium + Uridine  (cytosol)
   Genes: SE5_RS04840

6. Pyrimidine-Nucleoside Phosphorylase (Uracil) (PYNP2r), EC 2.4.2.2, 2.4.2.3
   phosphate + Uridine <-> alpha-D-Ribose 1-phosphate + uracil  (cytosol)
   Genes: SE5_RS04830

7. pyrimidine nucleoside phosphorylase cytosine (PYNP1r), EC 2.4.2.2
   cytosine + alpha-D-Ribose 1-phosphate <-> Cytidine + phosphate  (cytosol)
   Genes: SE5_RS04830

Genes: SE5_RS04840, SE5_RS12280, 1157419.3.1966_10.peg, 1157419.3.1967_11.peg, SE5_RS09605, SE5_RS04830